A KEGG organism pathway
Organism: Fervidibacter sacchari (Prokaryotes > Bacteria > Bacteria incertae sedis > Fervidibacter) (part 5 of 6)
Derived from the reference map by orthology, which does not show that the pathway is active here.

Further reactions
- Ubiquinone + NADH + H+ => Ubiquinol + NAD+. Ubiquinone + NADH + H+ + 4 H+ <=> Ubiquinol + NAD+ + 4 H+ (R11945, EC 7.1.1.2). Catalysed by NADH-quinone oxidoreductase subunit A: ndhC (Q2T83_07340); NADH-quinone oxidoreductase subunit E: nuoE (Q2T83_16200); NADH-quinone oxidoreductase subunit F: nuoF (Q2T83_06635); NADH-quinone oxidoreductase subunit G: nuoG (Q2T83_14070); NADH-quinone oxidoreductase subunit H: nuoH (Q2T83_00445), nuoH (Q2T83_07370); NADH-quinone oxidoreductase subunit I: Q2T83_00315, nuoI (Q2T83_00440); NADH-quinone oxidoreductase subunit J: Q2T83_08000; NADH-quinone oxidoreductase subunit K: nuoK (Q2T83_07390), nuoK (Q2T83_07995); NADH-quinone oxidoreductase subunit L: nuoL (Q2T83_07405), nuoL (Q2T83_07990); NADH-quinone oxidoreductase subunit M: Q2T83_07420, Q2T83_14365; NADH-quinone oxidoreductase subunit N: Q2T83_10675, Q2T83_17985; NAD(P)H-quinone oxidoreductase subunit 6: Q2T83_07385.
- D-Ribose 5-phosphate <=> 5-Phospho-alpha-D-ribose 1-diphosphate. ATP + D-Ribose 5-phosphate <=> AMP + 5-Phospho-alpha-D-ribose 1-diphosphate (R01049, EC 2.7.6.1). Catalysed by ribose-phosphate pyrophosphokinase: Q2T83_00215.
- ADP + Orthophosphate <=> ATP + H2O. ATP + H2O <=> ADP + Orthophosphate (R00086, EC 3.6.1.15). Catalysed by nucleoside-triphosphatase: Q2T83_02410.
- D-Ribose 5-phosphate + D-Glyceraldehyde 3-phosphate + L-Glutamine <=> Pyridoxal phosphate. D-Ribose 5-phosphate + D-Glyceraldehyde 3-phosphate + L-Glutamine <=> Pyridoxal phosphate + L-Glutamate + 3 H2O + Orthophosphate (R10089, EC 4.3.3.6). Catalysed by pyridoxal 5'-phosphate synthase pdxS subunit: pdxS (Q2T83_05485); pyridoxal 5'-phosphate synthase pdxT subunit: pdxT (Q2T83_03305).
- 2-Oxoadipate <=> Glutaryl-CoA. 2-Oxoadipate + CoA + NAD+ <=> Glutaryl-CoA + CO2 + NADH + H+ (R01933, EC 1.2.1.-). Catalysed by dihydrolipoyl dehydrogenase: lpdA.
- Malonyl-[acyl-carrier protein] + Hexadecanoyl-[acp] <=> 3-Oxostearoyl-[acp]. Hexadecanoyl-[acp] + Malonyl-[acyl-carrier protein] <=> 3-Oxostearoyl-[acp] + Acyl-carrier protein + CO2 (R07762, EC 2.3.1.179). Catalysed by 3-oxoacyl-[acyl-carrier-protein] synthase II: fabF.
- 3-Oxostearoyl-[acp] <=> (3R)-3-Hydroxyoctadecanoyl-[acyl-carrier protein]. 3-Oxostearoyl-[acp] + NADPH + H+ <=> (3R)-3-Hydroxyoctadecanoyl-[acyl-carrier protein] + NADP+ (R07763, EC 1.1.1.100). Catalysed by 3-oxoacyl-[acyl-carrier protein] reductase: fabG, Q2T83_05330.
- (3R)-3-Hydroxyoctadecanoyl-[acyl-carrier protein] <=> (2E)-Octadecenoyl-[acp]. (3R)-3-Hydroxyoctadecanoyl-[acyl-carrier protein] <=> (2E)-Octadecenoyl-[acp] + H2O (R07764, EC 2.3.1.-, 4.2.1.-). Catalysed by 3-hydroxyacyl-[acyl-carrier-protein] dehydratase: fabZ.
- (2E)-Octadecenoyl-[acp] <=> Octadecanoyl-[acyl-carrier protein]. (2E)-Octadecenoyl-[acp] + NADH + H+ <=> Octadecanoyl-[acyl-carrier protein] + NAD+ (R07765, EC 1.3.1.9). Catalysed by enoyl-[acyl-carrier protein] reductase I: Q2T83_02845.
- CoA <=> Acyl-carrier protein. CoA + Apo-[acyl-carrier protein] <=> Adenosine 3',5'-bisphosphate + Acyl-carrier protein (R01625, EC 2.7.8.7). Catalysed by holo-[acyl-carrier protein] synthase: acpS (Q2T83_00190).
- Pantetheine 4'-phosphate <=> Dephospho-CoA. Dephospho-CoA + H2O <=> Pantetheine 4'-phosphate + AMP (R03036, EC 3.6.1.9). Catalysed by nucleoside triphosphate diphosphatase: mazG (Q2T83_05415).
- L-Glutamate <=> L-Glutamine. L-Glutamine + H2O <=> L-Glutamate + Ammonia (R00256, EC 3.5.1.2, 6.3.5.5). Catalysed by carbamoyl-phosphate synthase large subunit: carB; carbamoyl-phosphate synthase small subunit: carA; phosphoribosylformylglycinamidine synthase subunit PurQ / glutaminase: purQ.
- 2-Oxoglutarate <=> L-Glutamate. 2 L-Glutamate + NADP+ <=> L-Glutamine + 2-Oxoglutarate + NADPH + H+ (R00114, EC 1.4.1.13). Catalysed by glutamate synthase (NADPH) large chain: Q2T83_10820; glutamate synthase (NADPH) small chain: Q2T83_17005.
- 2-Oxoglutarate <=> L-Glutamate. L-Glutamate + NAD+ + H2O <=> 2-Oxoglutarate + Ammonia + NADH + H+ (R00243, EC 1.4.1.3). Catalysed by glutamate dehydrogenase (NAD(P)+): Q2T83_04495, Q2T83_12815.
- (4R)-4-Hydroxy-2-oxoglutarate <=> L-erythro-4-Hydroxyglutamate. L-erythro-4-Hydroxyglutamate + 2-Oxoglutarate <=> (4R)-4-Hydroxy-2-oxoglutarate + L-Glutamate (R05052, EC 2.6.1.1). Catalysed by aspartate aminotransferase: Q2T83_16125.
- Glyoxylate <=> Glycolate. Glycolate + Acceptor <=> Glyoxylate + Reduced acceptor (R00476, EC 1.1.99.14). Catalysed by glycolate dehydrogenase FAD-linked subunit: Q2T83_05075; glycolate dehydrogenase FAD-binding subunit: Q2T83_05975; glycolate dehydrogenase iron-sulfur subunit: Q2T83_06010.
- L-Serine + Glyoxylate <=> Glycine + Hydroxypyruvate. L-Serine + Pyruvate <=> Hydroxypyruvate + L-Alanine (R00585, EC 2.6.1.51). Catalysed by alanine-glyoxylate transaminase / serine-glyoxylate transaminase / serine-pyruvate transaminase: Q2T83_17390.
- Hydroxypyruvate <=> 2-Hydroxy-3-oxopropanoate (R01394, EC 5.3.1.22). Catalysed by hydroxypyruvate isomerase: Q2T83_17280.
- Glycine <=> L-2-Amino-3-oxobutanoic acid. Acetyl-CoA + Glycine <=> CoA + L-2-Amino-3-oxobutanoic acid (R00371, EC 2.3.1.29). Catalysed by glycine C-acetyltransferase: Q2T83_15840.
- L-Threonine <=> L-2-Amino-3-oxobutanoic acid. L-Threonine + NAD+ <=> L-2-Amino-3-oxobutanoic acid + NADH + H+ (R01465, EC 1.1.1.103). Catalysed by threonine 3-dehydrogenase: tdh (Q2T83_02615).
- Acetate <=> Acetyl-CoA. ATP + Acetate + CoA <=> ADP + Acetyl-CoA + Orthophosphate (R00229, EC 6.2.1.13). Catalysed by acetate---CoA ligase (ADP-forming): Q2T83_00195.
- Acetate <=> Acetyl adenylate. ATP + Acetate <=> Diphosphate + Acetyl adenylate (R00316, EC 6.2.1.1). Catalysed by acetyl-CoA synthetase: acs.
- Acetyl adenylate <=> Acetyl-CoA. Acetyl adenylate + CoA <=> AMP + Acetyl-CoA (R00236, EC 6.2.1.1). Catalysed by acetyl-CoA synthetase: acs.
- alpha-D-Ribose 1,2-cyclic phosphate 5-phosphate <=> D-Ribose 1,5-bisphosphate. alpha-D-Ribose 1,2-cyclic phosphate 5-phosphate + H2O <=> D-Ribose 1,5-bisphosphate (R10205, EC 3.1.4.55). Catalysed by phosphoribosyl 1,2-cyclic phosphate phosphodiesterase: Q2T83_05045.
- (S)-Lactate <=> (R)-Lactate (R01450, EC 5.1.2.1). Catalysed by lactate racemase: larA (Q2T83_09475).
- Acetyl phosphate <=> Acetate. Acetyl phosphate + H2O <=> Acetate + Orthophosphate (R00317, EC 3.6.1.7). Catalysed by acylphosphatase: yccX (Q2T83_16840).
- Pyruvate <=> Acetyl-CoA. Pyruvate + CoA + NAD+ <=> Acetyl-CoA + CO2 + NADH + H+ (R00209, EC 1.2.1.104). Catalysed by dihydrolipoyl dehydrogenase: lpdA.
- Pyruvate <=> (S)-Lactate. (S)-Lactate + NAD+ <=> Pyruvate + NADH + H+ (R00703, EC 1.1.1.27). Catalysed by L-lactate dehydrogenase: Q2T83_00295, Q2T83_10710.
- L-Cysteate <=> 3-Sulfopyruvate. L-Cysteate + 2-Oxoglutarate <=> 3-Sulfopyruvate + L-Glutamate (R02433, EC 2.6.1.1). Catalysed by aspartate aminotransferase: Q2T83_16125.
- L-Cysteate <=> Pyruvate. L-Cysteate + H2O <=> Pyruvate + HSO3- + Ammonia (R07634, EC 4.4.1.25). Catalysed by L-cysteate sulfo-lyase: Q2T83_05065.
- D-Alanine <=> D-Alanyl-D-alanine. ATP + 2 D-Alanine <=> ADP + Orthophosphate + D-Alanyl-D-alanine (R01150, EC 6.3.2.4). Catalysed by D-alanine-D-alanine ligase: Q2T83_05785.
- Pyruvate <=> Mercaptopyruvate. Mercaptopyruvate + Thioredoxin <=> Hydrogen sulfide + Pyruvate + Thioredoxin disulfide (R03105, EC 2.8.1.2). Catalysed by thiosulfate/3-mercaptopyruvate sulfurtransferase: Q2T83_04590, Q2T83_05515.
- 3-Sulfinylpyruvate <=> 3-Sulfino-L-alanine. 3-Sulfino-L-alanine + 2-Oxoglutarate <=> 3-Sulfinylpyruvate + L-Glutamate (R02619, EC 2.6.1.1). Catalysed by aspartate aminotransferase: Q2T83_16125.
- L-Cysteine + [Enzyme]-cysteine <=> [Enzyme]-S-sulfanylcysteine. [Enzyme]-cysteine + L-Cysteine <=> [Enzyme]-S-sulfanylcysteine + L-Alanine (R07460, EC 2.8.1.7). Catalysed by cysteine desulfurase: nifS (Q2T83_02935), Q2T83_18175.
- Mercaptopyruvate <=> L-Cysteine. L-Cysteine + 2-Oxoglutarate <=> Mercaptopyruvate + Glutamate (R00896, EC 2.6.1.1). Catalysed by aspartate aminotransferase: Q2T83_16125.
- Phosphoenolpyruvate <=> Pyruvate. Nucleoside triphosphate + Pyruvate <=> NDP + Phosphoenolpyruvate (R02320, EC 2.7.1.40). Catalysed by pyruvate kinase: pyk.
- Oxaloacetate <=> L-Aspartate. L-Aspartate + H2O + Oxygen <=> Oxaloacetate + Ammonia + Hydrogen peroxide (R00357, EC 1.4.3.16). Catalysed by L-aspartate oxidase: Q2T83_08760.
- 2-Oxoglutarate <=> Succinyl-CoA. 2-Oxoglutarate + CoA + NAD+ <=> Succinyl-CoA + CO2 + NADH + H+ (R08549, EC 1.2.1.105). Catalysed by dihydrolipoyl dehydrogenase: lpdA.
- D-Glutamate <=> D-Glutamine. D-Glutamine + H2O <=> D-Glutamate + Ammonia (R01579, EC 3.5.1.2). Catalysed by phosphoribosylformylglycinamidine synthase subunit PurQ / glutaminase: purQ.
- Succinate semialdehyde <=> 2,4-Dihydroxyhept-2-enedioate. Succinate semialdehyde + Pyruvate <=> 2,4-Dihydroxyhept-2-enedioate (R01647, EC 4.1.2.52). Catalysed by 4-hydroxy-2-oxoheptanedioate aldolase: Q2T83_07540.
- (S)-3-Hydroxyisobutyrate <=> (S)-Methylmalonate semialdehyde. (S)-3-Hydroxyisobutyrate + NAD+ <=> (S)-Methylmalonate semialdehyde + NADH + H+ (R05066, EC 1.1.1.31). Catalysed by 3-hydroxyisobutyrate dehydrogenase: Q2T83_02350.
- D-Phenylalanine <=> Phenylpyruvate. D-Phenylalanine + H2O + Quinone <=> Phenylpyruvate + Ammonia + Hydroquinone (R01374, EC 1.4.5.1). Catalysed by D-amino-acid dehydrogenase: Q2T83_01900.
- Mandelonitrile <=> Prunasin. Prunasin + H2O <=> Mandelonitrile + D-Glucose (R02558, EC 3.2.1.21). Catalysed by beta-glucosidase: Q2T83_09920.
- Prunasin <=> Amygdalin. Prunasin + D-Glucose <=> Amygdalin + H2O (R02985, EC 3.2.1.21). Catalysed by beta-glucosidase: Q2T83_09920.
- Isoquercitrin <=> Rutin. Rutin + H2O <=> Isoquercitrin + beta-L-Rhamnose (R13063, EC 3.2.1.40). Catalysed by alpha-L-rhamnosidase: Q2T83_00760.
- Quercetin <=> Isoquercitrin. Isoquercitrin + H2O <=> Quercetin + beta-D-Glucose (R13065, EC 3.2.1.21). Catalysed by beta-glucosidase: Q2T83_09920.
- Itaconate <=> Itaconyl-CoA. ATP + Itaconate + CoA <=> ADP + Orthophosphate + Itaconyl-CoA (R02404, EC 6.2.1.5). Catalysed by succinyl-CoA synthetase alpha subunit: sucD; succinyl-CoA synthetase beta subunit: sucC.
- D-Fructose 6-phosphate <=> D-Fructose 1,6-bisphosphate. Diphosphate + D-Fructose 6-phosphate <=> Orthophosphate + D-Fructose 1,6-bisphosphate (R00764, EC 2.7.1.90). Catalysed by ATP-dependent phosphofructokinase / diphosphate-dependent phosphofructokinase: pfp.
- GTP <=> GMP. GTP + H2O <=> GMP + Diphosphate (R00426, EC 3.6.1.9). Catalysed by nucleoside triphosphate diphosphatase: mazG.
- GTP <=> Guanosine 3'-diphosphate 5'-triphosphate. ATP + GTP <=> AMP + Guanosine 3'-diphosphate 5'-triphosphate (R00429, EC 2.7.6.5). Catalysed by GTP diphosphokinase / guanosine-3',5'-bis(diphosphate) 3'-diphosphatase: Q2T83_17420.
- Guanosine 3'-diphosphate 5'-triphosphate <=> Guanosine 3',5'-bis(diphosphate). Guanosine 3'-diphosphate 5'-triphosphate + H2O <=> Guanosine 3',5'-bis(diphosphate) + Orthophosphate (R03409, EC 3.6.1.11, 3.6.1.40). Catalysed by exopolyphosphatase / guanosine-5'-triphosphate,3'-diphosphate pyrophosphatase: Q2T83_09295.
- Guanosine 3',5'-bis(diphosphate) <=> GDP. Guanosine 3',5'-bis(diphosphate) + H2O <=> GDP + Diphosphate (R00336, EC 3.1.7.2). Catalysed by GTP diphosphokinase / guanosine-3',5'-bis(diphosphate) 3'-diphosphatase: Q2T83_17420.
- GDP <=> GTP. GTP + Pyruvate <=> GDP + Phosphoenolpyruvate (R00430, EC 2.7.1.40). Catalysed by pyruvate kinase: pyk.
- GTP <=> 3',5'-Cyclic GMP. GTP <=> 3',5'-Cyclic GMP + Diphosphate (R00434, EC 4.6.1.1). Catalysed by adenylate cyclase: Q2T83_05615, Q2T83_10530, Q2T83_13065.
- Guanine <=> GMP. GMP + Diphosphate <=> Guanine + 5-Phospho-alpha-D-ribose 1-diphosphate (R01229, EC 2.4.2.8). Catalysed by hypoxanthine phosphoribosyltransferase: hpt (Q2T83_12360).
- Xanthine <=> Xanthosine 5'-phosphate. Xanthosine 5'-phosphate + Diphosphate <=> Xanthine + 5-Phospho-alpha-D-ribose 1-diphosphate (R02142, EC 2.4.2.8). Catalysed by hypoxanthine phosphoribosyltransferase: hpt.
- Xanthosine 5'-phosphate <=> Xanthosine. Xanthosine 5'-phosphate + H2O <=> Xanthosine + Orthophosphate (R02719, EC 3.1.3.5). Catalysed by 5'/3'-nucleotidase: surE.
- dGTP <=> dGMP. dGTP + H2O <=> dGMP + Diphosphate (R01855, EC 3.6.1.-). Catalysed by XTP/dITP diphosphohydrolase: rdgB (Q2T83_15550).
- dGTP <=> Deoxyguanosine. dGTP + H2O <=> Deoxyguanosine + Triphosphate (R01856, EC 3.1.5.1). Catalysed by dGTPase: Q2T83_10245.
- Deoxyguanosine <=> dGMP. dGMP + H2O <=> Deoxyguanosine + Orthophosphate (R01968, EC 3.1.3.5). Catalysed by 5'/3'-nucleotidase: surE.
- Folinic acid <=> 5,10-Methenyltetrahydrofolate. ATP + Folinic acid + H+ <=> ADP + Orthophosphate + 5,10-Methenyltetrahydrofolate (R02301, EC 6.3.3.2). Catalysed by 5-formyltetrahydrofolate cyclo-ligase: Q2T83_04430, Q2T83_10085, Q2T83_17465.
- Tetrahydrofolate <=> 10-Formyltetrahydrofolate. L-Methionyl-tRNA + 10-Formyltetrahydrofolate <=> Tetrahydrofolate + N-Formylmethionyl-tRNA (R03940, EC 2.1.2.9). Catalysed by methionyl-tRNA formyltransferase: fmt (Q2T83_17975).
- Tetrahydrofolate <=> 5,10-Methenyltetrahydrofolate. 5'-Phosphoribosylglycinamide + 5,10-Methenyltetrahydrofolate + H2O <=> 5'-Phosphoribosyl-N-formylglycinamide + Tetrahydrofolate (R04326, EC 2.1.2.2). Catalysed by phosphoribosylglycinamide formyltransferase 1: Q2T83_09585.
- Hydrogen sulfide <=> Thiosulfate. Thiosulfate + Menaquinol <=> Sulfite + Hydrogen sulfide + Menaquinone (R10149, EC 1.8.5.5). Catalysed by thiosulfate reductase / polysulfide reductase chain A: Q2T83_17815.
- Thiosulfate <=> Sulfite. Thiosulfate + Cyanide ion <=> Sulfite + Thiocyanate (R01931, EC 2.8.1.1). Catalysed by thiosulfate/3-mercaptopyruvate sulfurtransferase: Q2T83_04590, Q2T83_05515.
- Adenylyl sulfate <=> P1,P4-Bis(5'-adenosyl)tetraphosphate. Adenylyl sulfate + ATP <=> Sulfate + P1,P4-Bis(5'-adenosyl)tetraphosphate (R01618, EC 2.7.7.53). Catalysed by ATP adenylyltransferase: Q2T83_07930.
- AMP <=> Adenine. AMP + Diphosphate <=> Adenine + 5-Phospho-alpha-D-ribose 1-diphosphate (R00190, EC 2.4.2.7). Catalysed by adenine phosphoribosyltransferase: Q2T83_02625.
- P1,P4-Bis(5'-adenosyl)tetraphosphate <=> ADP. ADP + ATP <=> Orthophosphate + P1,P4-Bis(5'-adenosyl)tetraphosphate (R00126, EC 2.7.7.53). Catalysed by ATP adenylyltransferase: Q2T83_07930.
- ATP <=> AMP. ATP + H2O <=> AMP + Diphosphate (R00087, EC 3.6.1.9). Catalysed by nucleoside triphosphate diphosphatase: mazG.
- ATP <=> 3',5'-Cyclic AMP. ATP <=> 3',5'-Cyclic AMP + Diphosphate (R00089, EC 4.6.1.1). Catalysed by adenylate cyclase: Q2T83_05615, Q2T83_10530, Q2T83_13065.
- dATP <=> dADP. dATP + Pyruvate <=> dADP + Phosphoenolpyruvate (R01138, EC 2.7.1.40). Catalysed by pyruvate kinase: pyk.
- dADP <=> dAMP. ATP + dAMP <=> ADP + dADP (R01547, EC 2.7.4.3). Catalysed by adenylate kinase: Q2T83_08310.
- dAMP <=> Deoxyadenosine. dAMP + H2O <=> Deoxyadenosine + Orthophosphate (R02088, EC 3.1.3.5). Catalysed by 5'/3'-nucleotidase: surE.
- Cob(I)yrinate a,c diamide <=> Adenosyl cobyrinate a,c diamide. Cob(I)yrinate a,c diamide + ATP <=> Adenosyl cobyrinate a,c diamide + Triphosphate (R05220, EC 2.5.1.17). Catalysed by cob(I)alamin adenosyltransferase: Q2T83_00495.
- 1-(5'-Phosphoribosyl)-5-amino-4-imidazolecarboxamide <=> 5-Amino-4-imidazolecarboxyamide. 1-(5'-Phosphoribosyl)-5-amino-4-imidazolecarboxamide + Diphosphate <=> 5-Amino-4-imidazolecarboxyamide + 5-Phospho-alpha-D-ribose 1-diphosphate (R04378, EC 2.4.2.7). Catalysed by adenine phosphoribosyltransferase: Q2T83_02625.
- IMP <=> Hypoxanthine. IMP + Diphosphate <=> Hypoxanthine + 5-Phospho-alpha-D-ribose 1-diphosphate (R01132, EC 2.4.2.8). Catalysed by hypoxanthine phosphoribosyltransferase: hpt.
- Dimethylallyl diphosphate <=> tRNA containing 6-isopentenyladenosine. Dimethylallyl diphosphate + tRNA adenine <=> Diphosphate + tRNA containing 6-isopentenyladenosine (R01122, EC 2.5.1.75). Catalysed by tRNA dimethylallyltransferase: miaA (Q2T83_14390).
- 2-Oxobutanoate <=> Propanoyl-CoA. 2 Oxidized ferredoxin + 2-Oxobutanoate + CoA <=> 2 Reduced ferredoxin + Propanoyl-CoA + CO2 + 2 H+ (R01199, EC 1.2.7.1). Catalysed by pyruvate ferredoxin oxidoreductase alpha subunit: porA; pyruvate ferredoxin oxidoreductase beta subunit: Q2T83_15225; pyruvate ferredoxin oxidoreductase gamma subunit: Q2T83_15245.
- alpha-D-Glucose <=> D-Fructose (R00878, EC 5.3.1.5). Catalysed by xylose isomerase: Q2T83_17470.
- D-Fructose 1-phosphate <=> Glycerone phosphate. D-Fructose 1-phosphate <=> Glycerone phosphate + D-Glyceraldehyde (R02568, EC 4.1.2.13). Catalysed by fructose-bisphosphate aldolase, class I: Q2T83_03660.
- D-Fructose 1-phosphate <=> D-Fructose 1,6-bisphosphate. ATP + D-Fructose 1-phosphate <=> ADP + D-Fructose 1,6-bisphosphate (R13203, EC 2.7.1.56). Catalysed by 1-phosphofructokinase: pfkB (Q2T83_08150).
- beta-D-Glucose <=> beta-D-Glucose 6-phosphate. ATP + beta-D-Glucose <=> ADP + beta-D-Glucose 6-phosphate (R01600, EC 2.7.1.2). Catalysed by glucokinase: Q2T83_00735, Q2T83_05010, Q2T83_15820.
- CTP <=> CMP. CTP + H2O <=> CMP + Diphosphate (R00515, EC 3.6.1.9, 3.6.1.-). Catalysed by nucleoside triphosphate diphosphatase: mazG; nucleoside triphosphate pyrophosphatase: Q2T83_15255.
- CMP <=> Cytidine. CMP + H2O <=> Cytidine + Orthophosphate (R00511, EC 3.1.3.5). Catalysed by 5'/3'-nucleotidase: surE.
- Cytidine <=> Uridine. Cytidine + H2O <=> Uridine + Ammonia (R01878, EC 3.5.4.5). Catalysed by cytidine deaminase: Q2T83_14820.
- Cytidine <=> Cytosine. Cytidine + Orthophosphate <=> Cytosine + alpha-D-Ribose 1-phosphate (R02296, EC 2.4.2.2). Catalysed by pyrimidine-nucleoside phosphorylase: Q2T83_09460.
- CDP <=> CMP. ATP + CMP <=> ADP + CDP (R00512, EC 2.7.4.25). Catalysed by CMP/dCMP kinase: cmk (Q2T83_01720).
- dCTP <=> dUTP. dCTP + H2O <=> dUTP + Ammonia (R02325, EC 3.5.4.13). Catalysed by dCTP deaminase: dcd (Q2T83_04005).
- dUDP <=> dUMP. ATP + dUMP <=> ADP + dUDP (R02098, EC 2.7.4.9). Catalysed by dTMP kinase: tmk.
- L-Serine <=> 5,10-Methylenetetrahydromethanopterin. L-Serine + 5,6,7,8-Tetrahydromethanopterin <=> 5,10-Methylenetetrahydromethanopterin + Glycine + H2O (R09099, EC 2.1.2.1). Catalysed by glycine hydroxymethyltransferase: glyA.
- D-Glycerate <=> 2-Hydroxy-3-oxopropanoate. D-Glycerate + NAD+ <=> 2-Hydroxy-3-oxopropanoate + NADH + H+ (R01745, EC 1.1.1.60). Catalysed by 2-hydroxy-3-oxopropionate reductase: Q2T83_08190.
- D-Glycerate <=> 2-Hydroxy-3-oxopropanoate. D-Glycerate + NADP+ <=> 2-Hydroxy-3-oxopropanoate + NADPH + H+ (R01747, EC 1.1.1.60). Catalysed by 2-hydroxy-3-oxopropionate reductase: Q2T83_08190.
- Chitobiose <=> N-Acetyl-D-glucosamine. Chitobiose + H2O <=> 2 N-Acetyl-D-glucosamine (R00022, EC 3.2.1.52). Catalysed by beta-N-acetylhexosaminidase: Q2T83_06225.
- Uroporphyrinogen I <=> Coproporphyrinogen I. Uroporphyrinogen I <=> Coproporphyrinogen I + 4 CO2 (R04972, EC 4.1.1.37). Catalysed by uroporphyrinogen decarboxylase: hemE, Q2T83_08505, Q2T83_12795, Q2T83_12905, Q2T83_16730.
- Heme <=> Heme O. Heme + H2O + trans,trans-Farnesyl diphosphate <=> Heme O + Diphosphate (R07411, EC 2.5.1.141). Catalysed by heme o synthase: cyoE (Q2T83_17765).
- Heme O <=> Heme A. Heme O + H2O + 2 Acceptor <=> Heme A + 2 Reduced acceptor (R07412, EC 1.17.99.9). Catalysed by heme a synthase: Q2T83_17760.
- Hydroxyproline <=> L-1-Pyrroline-3-hydroxy-5-carboxylate. Hydroxyproline + NAD+ <=> L-1-Pyrroline-3-hydroxy-5-carboxylate + NADH + H+ (R03291, EC 1.5.1.2). Catalysed by pyrroline-5-carboxylate reductase: proC.
- Hydroxyproline <=> L-1-Pyrroline-3-hydroxy-5-carboxylate. Hydroxyproline + NADP+ <=> L-1-Pyrroline-3-hydroxy-5-carboxylate + NADPH + H+ (R03293, EC 1.5.1.2). Catalysed by pyrroline-5-carboxylate reductase: proC.
- alpha-D-Ribose 1-phosphate <=> D-Ribose 5-phosphate (R01057, EC 5.4.2.2, 5.4.2.7). Catalysed by phosphopentomutase: Q2T83_15585; phosphomannomutase / phosphoglucomutase: Q2T83_00860, glmM.
- UMP <=> UTP. UTP + H2O <=> UMP + Diphosphate (R00662, EC 3.6.1.9, 3.6.1.-). Catalysed by nucleoside triphosphate diphosphatase: mazG; nucleoside triphosphate pyrophosphatase: Q2T83_15255.
- UMP <=> Uridine. UMP + H2O <=> Uridine + Orthophosphate (R00963, EC 3.1.3.5). Catalysed by 5'/3'-nucleotidase: surE.
- Thiamin diphosphate <=> Thiamin monophosphate. Thiamin diphosphate + H2O <=> Thiamin monophosphate + Orthophosphate (R00615, EC 3.6.1.15, 3.6.1.-). Catalysed by nucleoside-triphosphatase: Q2T83_02410; ribosome biogenesis GTPase / thiamine phosphate phosphatase: rsgA.
- Thiamin diphosphate <=> Thiamin triphosphate. Thiamin diphosphate + ADP <=> Thiamin triphosphate + AMP (R11319, EC 2.7.4.3). Catalysed by adenylate kinase: Q2T83_08310.
- Inositol 1-phosphate <=> myo-Inositol. Inositol 1-phosphate + H2O <=> myo-Inositol + Orthophosphate (R01185, EC 3.1.3.25). Catalysed by myo-inositol-1(or 4)-monophosphatase: Q2T83_10625.
- myo-Inositol <=> 2,4,6/3,5-Pentahydroxycyclohexanone. myo-Inositol + NAD+ <=> 2,4,6/3,5-Pentahydroxycyclohexanone + NADH + H+ (R01183, EC 1.1.1.18). Catalysed by myo-inositol 2-dehydrogenase / D-chiro-inositol 1-dehydrogenase: Q2T83_04895.
- 2,4,6/3,5-Pentahydroxycyclohexanone <=> 3D-3,5/4-Trihydroxycyclohexane-1,2-dione. 2,4,6/3,5-Pentahydroxycyclohexanone <=> 3D-3,5/4-Trihydroxycyclohexane-1,2-dione + H2O (R02782, EC 4.2.1.44). Catalysed by inosose dehydratase: Q2T83_05805.
- 5-Deoxy-D-glucuronate <=> 2-Deoxy-5-keto-D-gluconic acid (R08503, EC 5.3.1.30). Catalysed by 5-deoxy-glucuronate isomerase: iolB (Q2T83_09030).
- Triacylated phosphatidyl-myo-inositol monomannoside <=> Triacylated phosphatidyl-myo-inositol dimannoside. GDP-D-mannose + Triacylated phosphatidyl-myo-inositol monomannoside <=> GDP + Triacylated phosphatidyl-myo-inositol dimannoside (R12041, EC 2.4.1.346). Catalysed by phosphatidyl-myo-inositol dimannoside synthase: Q2T83_10490.
- Phosphatidyl-myo-inositol monomannoside <=> Phosphatidyl-myo-inositol dimannoside. GDP-D-mannose + Phosphatidyl-myo-inositol monomannoside <=> GDP + Phosphatidyl-myo-inositol dimannoside (R12040, EC 2.4.1.346). Catalysed by phosphatidyl-myo-inositol dimannoside synthase: Q2T83_10490.
- Menaquinone <=> Menaquinol. Menaquinone + H+ + NADH <=> Menaquinol + NAD+ (R02964, EC 1.6.5.2). Catalysed by NAD(P)H dehydrogenase (quinone): Q2T83_09175.
- 2-Polyprenyl-6-methoxy-1,4-benzoquinone <=> 2-Polyprenyl-3-methyl-6-methoxy-1,4-benzoquinone. 2-Polyprenyl-6-methoxy-1,4-benzoquinone + S-Adenosyl-L-methionine <=> 2-Polyprenyl-3-methyl-6-methoxy-1,4-benzoquinone + S-Adenosyl-L-homocysteine (R08774). Catalysed by demethylmenaquinone methyltransferase / 2-methoxy-6-polyprenyl-1,4-benzoquinol methylase: Q2T83_15060.
- meso-2,6-Diaminoheptanedioate <=> UDP-N-acetylmuramoyl-L-alanyl-gamma-D-glutamyl-meso-2,6-diaminopimelate. ATP + UDP-N-acetylmuramoyl-L-alanyl-D-glutamate + meso-2,6-Diaminoheptanedioate <=> ADP + Orthophosphate + UDP-N-acetylmuramoyl-L-alanyl-gamma-D-glutamyl-meso-2,6-diaminopimelate (R02788, EC 6.3.2.13). Catalysed by UDP-N-acetylmuramoyl-L-alanyl-D-glutamate--2,6-diaminopimelate ligase: Q2T83_04325.
- UDP-N-acetylmuramoyl-L-alanyl-gamma-D-glutamyl-meso-2,6-diaminopimelate <=> UDP-N-acetylmuramoyl-L-alanyl-D-glutamyl-6-carboxy-L-lysyl-D-alanyl-D-alanine. ATP + UDP-N-acetylmuramoyl-L-alanyl-gamma-D-glutamyl-meso-2,6-diaminopimelate + D-Alanyl-D-alanine <=> ADP + Orthophosphate + UDP-N-acetylmuramoyl-L-alanyl-D-glutamyl-6-carboxy-L-lysyl-D-alanyl-D-alanine (R04617, EC 6.3.2.10). Catalysed by UDP-N-acetylmuramoyl-tripeptide--D-alanyl-D-alanine ligase: murF (Q2T83_06290).
- UDP-N-acetylmuramoyl-L-alanyl-D-glutamyl-6-carboxy-L-lysyl-D-alanyl-D-alanine <=> Undecaprenyl-diphospho-N-acetylmuramoyl-L-alanyl-D-glutamyl-meso-2,6-diaminopimeloyl-D-alanyl-D-alanine. UDP-N-acetylmuramoyl-L-alanyl-D-glutamyl-6-carboxy-L-lysyl-D-alanyl-D-alanine + di-trans,poly-cis-Undecaprenyl phosphate <=> UMP + Undecaprenyl-diphospho-N-acetylmuramoyl-L-alanyl-D-glutamyl-meso-2,6-diaminopimeloyl-D-alanyl-D-alanine (R05630, EC 2.7.8.13). Catalysed by phospho-N-acetylmuramoyl-pentapeptide-transferase: mraY (Q2T83_00280).
- Undecaprenyl-diphospho-N-acetylmuramoyl-L-alanyl-D-glutamyl-meso-2,6-diaminopimeloyl-D-alanyl-D-alanine <=> Undecaprenyl-diphospho-N-acetylmuramoyl-(N-acetylglucosamine)-L-alanyl-D-glutamyl-meso-2,6-diaminopimeloyl-D-alanyl-D-alanine. Undecaprenyl-diphospho-N-acetylmuramoyl-L-alanyl-D-glutamyl-meso-2,6-diaminopimeloyl-D-alanyl-D-alanine + UDP-N-acetyl-alpha-D-glucosamine <=> Undecaprenyl-diphospho-N-acetylmuramoyl-(N-acetylglucosamine)-L-alanyl-D-glutamyl-meso-2,6-diaminopimeloyl-D-alanyl-D-alanine + UDP (R05032, EC 2.4.1.227). Catalysed by UDP-N-acetylglucosamine--N-acetylmuramyl-(pentapeptide) pyrophosphoryl-undecaprenol N-acetylglucosamine transferase: murG (Q2T83_04480).
- UDP-glucose <=> D-Glucose 1-phosphate. UDP-glucose + H2O <=> UMP + D-Glucose 1-phosphate (R00287, EC 3.6.1.9). Catalysed by nucleoside triphosphate diphosphatase: mazG.
- Sucrose <=> D-Glucose + D-Fructose. Sucrose + H2O <=> D-Fructose + D-Glucose (R00801, EC 3.2.1.26). Catalysed by beta-fructofuranosidase: Q2T83_00715.
- Cellobiose <=> D-Glucose. Cellobiose + H2O <=> 2 D-Glucose (R00306, EC 3.2.1.21). Catalysed by beta-glucosidase: Q2T83_09920.
- Cellulose <=> Cellodextrin. Cellulose + H2O <=> Cellulose + Cellodextrin (R11307, EC 3.2.1.4). Catalysed by endoglucanase: Q2T83_05685.
- Cellodextrin <=> Cellobiose. Cellodextrin + (n-2) H2O <=> (n-2) D-Glucose + Cellobiose (R02887, EC 3.2.1.21). Catalysed by beta-glucosidase: Q2T83_09920.
- Cellodextrin <=> Cellobiose (R11308, EC 3.2.1.4). Catalysed by endoglucanase: Q2T83_05685.
- beta-D-Glucoside <=> D-Glucose. beta-D-Glucoside + H2O <=> D-Glucose + ROH (R03527, EC 3.2.1.21). Catalysed by beta-glucosidase: Q2T83_09920.
- 2,5-Dioxopentanoate <=> 2-Oxoglutarate. 2,5-Dioxopentanoate + NAD+ + H2O <=> 2-Oxoglutarate + NADH + H+ (R11768, EC 1.2.1.-). Catalysed by alpha-ketoglutaric semialdehyde dehydrogenase: Q2T83_05545.
- L-Xylulose <=> L-Xylulose 1-phosphate. ATP + L-Xylulose <=> ADP + L-Xylulose 1-phosphate (R01902, EC 2.7.1.5). Catalysed by rhamnulokinase: Q2T83_08445.
- Nicotinate D-ribonucleotide <=> Nicotinate. Nicotinate D-ribonucleotide + Diphosphate + ADP + Orthophosphate <=> Nicotinate + 5-Phospho-alpha-D-ribose 1-diphosphate + ATP + H2O + H+ (R01724, EC 6.3.4.21). Catalysed by nicotinate phosphoribosyltransferase: Q2T83_00050.
- Nicotinate D-ribonucleotide <=> Deamino-NAD+. Deamino-NAD+ + H2O <=> AMP + Nicotinate D-ribonucleotide (R03004, EC 3.6.1.9). Catalysed by nucleoside triphosphate diphosphatase: mazG.
- Nicotinate D-ribonucleotide <=> Nicotinate D-ribonucleoside. Nicotinate D-ribonucleotide + H2O <=> Nicotinate D-ribonucleoside + Orthophosphate (R03346, EC 3.1.3.5). Catalysed by 5'/3'-nucleotidase: surE.
- NAD+ <=> NADP+. ATP + NAD+ <=> ADP + NADP+ (R00104, EC 2.7.1.23). Catalysed by NAD+ kinase: Q2T83_13910.
- dGDP <=> dGTP. dGTP + Pyruvate <=> dGDP + Phosphoenolpyruvate (R01858, EC 2.7.1.40). Catalysed by pyruvate kinase: pyk.
- dGDP <=> dGMP. ATP + dGMP <=> ADP + dGDP (R02090, EC 2.7.4.8). Catalysed by guanylate kinase: gmk.
- dCDP <=> dCMP. ATP + dCMP <=> ADP + dCDP (R01665, EC 2.7.4.25). Catalysed by CMP/dCMP kinase: cmk.
- L-Alanine <=> Pyruvate. L-Alanine + NAD+ + H2O <=> Pyruvate + Ammonia + NADH + H+ (R00396, EC 1.4.1.1). Catalysed by alanine dehydrogenase: Q2T83_10700.
- Indole <=> L-Tryptophan. L-Serine + Indole <=> L-Tryptophan + H2O (R00674, EC 4.2.1.20). Catalysed by tryptophan synthase alpha chain: trpA; tryptophan synthase beta chain: trpB; tryptophan synthase beta chain: Q2T83_16140.

Name of this pathway: Metabolic pathways - Fervidibacter sacchari
KEGG pathway fsh01100
